KBase model GCF_000318015.1: Histidine metabolism
Organism: Bordetella bronchiseptica 253
13 reactions and 20 genes.
The model file names no subsystems; reactions are grouped by the subsystem or pathway that their identifiers have in BiGG, VMH, KEGG or MetaCyc, so a group may be only a fragment of its pathway.

reaction | equation | compartment | EC | gene rule | PMID
5-Amino-2-oxopentanoate:2-oxoglutarate aminotransferase | 2-Oxoglutarate + L-histidinol-phosphate <=> L-Glutamate + imidazole acetol-phosphate | cytosol | 2.6.1.9 | BN112_3575 and BN112_0973 | -
N-Formyl-L-glutamate amidohydrolase | H2O + N-Formyl-L-glutamate <=> L-Glutamate + Formate | cytosol | 3.5.1.68 | BN112_3690 and BN112_2155 and BN112_2800 | -
N-Formimino-L-glutamate formiminohydrolase | L-Glutamate + Formamide => H2O + N-Formimino-L-glutamate | cytosol | 3.5.3.8 | BN112_0461 | -
1-(5-phospho-D-ribosyl)-ATP:diphosphate phospho-alpha-D-ribosyl-transferase | ATP + PRPP => PPi + H+ + Phosphoribosyl-ATP | cytosol | 2.4.2.17 | BN112_3577 or BN112_0968 | -
Phosphoribosyl-ATP pyrophosphohydrolase | H2O + Phosphoribosyl-ATP => PPi + 2 H+ + Phosphoribosyl-AMP | cytosol | 3.6.1.31 | BN112_3569 and BN112_3570 | -
1-(5-phospho-D-ribosyl)-AMP 1,6-hydrolase | H2O + Phosphoribosyl-AMP <=> phosphoribosylformiminoaicar-phosphate | cytosol | 3.5.4.19 | BN112_3569 and BN112_3570 | -
N-(5'-Phospho-D-ribosylformimino)-5-amino-1- (5''-phospho-D-ribosyl)-4-imidazolecarboxamide ketol-isomerase | H+ + phosphoribosylformiminoaicar-phosphate <=> phosphoribulosylformimino-AICAR-phosphate | cytosol | 5.3.1.16 | BN112_3572 | -
Imidazole-glycerol-3-phosphate synthase | L-Glutamine + phosphoribulosylformimino-AICAR-phosphate => L-Glutamate + 2 H+ + D-erythro-imidazol-glycerol-phosphate + AICAR | cytosol | 2.4.2.-, 4.1.3.-, 4.3.2.10 | BN112_3571 and BN112_3573 | -
D-erythro-1-(Imidazol-4-yl)glycerol 3-phosphate hydro-lyase | D-erythro-imidazol-glycerol-phosphate => H2O + imidazole acetol-phosphate | cytosol | 4.2.1.19 | BN112_3574 | -
L-Histidinol-phosphate phosphohydrolase | H2O + L-histidinol-phosphate => Phosphate + L-Histidinol | cytosol | 3.1.3.15 | BN112_4312 | -
L-Histidinol:NAD+ oxidoreductase | NAD + L-Histidinol <=> NADH + H+ + L-Histidinal | cytosol | 1.1.1.23 | BN112_3576 | -
L-Histidinal:NAD+ oxidoreductase | H2O + NAD + L-Histidinal => NADH + 2 H+ + L-Histidine | cytosol | 1.1.1.23 | BN112_3576 | -
Imidazole acetaldehyde:NAD+ oxidoreductase | H2O + NAD + Imidazole acetaldehyde => NADH + 2 H+ + 4-Imidazoleacetate | cytosol | 1.2.1.3 | BN112_1640 and BN112_2788 and BN112_0214 and BN112_0463 | -

Genes: BN112_3575, BN112_0973, BN112_3577, BN112_0968, BN112_4312, BN112_3576, BN112_3690, BN112_2155, BN112_2800, BN112_3569, BN112_3570, BN112_3572, BN112_3571, BN112_3573, BN112_1640, BN112_2788, BN112_0214, BN112_0463, BN112_0461, BN112_3574